AGORA2 Parascardovia denticolens DSM 10105 JCM 12538, a genome-scale metabolic model of Parascardovia denticolens DSM 10105 JCM 12538: subsystems with one or two reactions
Reactions are grouped by the subsystem they have in other AGORA2 strains.

Tryptophan metabolism
- 2 Acetyl-CoA <-> Acetoacetyl-CoA + CoA in the cytoplasm. Acetyl Coenzyme A C-Acetyltransferase (EC 2.3.1.9), encoded by PSDT_RS05885 or PSDT_RS05885.

Respiration
- ADP [cytoplasm] + 4 H+ [extracellular] + phosphate [cytoplasm] -> ATP [cytoplasm] + H2O [cytoplasm] + 3 H+ [cytoplasm]. ATP synthase (four protons for one ATP) (EC 3.6.3.14), encoded by PSDT_RS06910 and unknown genes and PSDT_RS06925 and unknown gene and PSDT_RS06915 and PSDT_RS06920 and PSDT_RS06905.
- Reduced ferredoxin + NADP+ <-> Oxidized ferredoxin + H+ + NADPH in the cytoplasm. ferredoxin oxidoreductase (EC 1.18.1.2), encoded by PSDT_RS00415.

Biotin metabolism
- Holocarboxylase (biotin covalent bound to Lys residue of apoC) + ATP + Bicarbonate -> ADP + Carboxybiotin-carboxyl-carrier protein + H+ + phosphate in the cytoplasm. biotin-carboxyl-carrier-protein:carbon-dioxide ligase (ADP-forming), encoded by unknown gene and PSDT_RS06240 and unknown gene and PSDT_RS06240.

Benzoate degradation
- 2-Carboxy-2,5-dihydro-5-oxofuran-2-acetate + H+ -> 5-Oxo-4,5-dihydrofuran-2-acetate + CO2 in the cytoplasm. 4-carboxymuconolactone decarboxylase (EC 4.1.1.44), encoded by PSDT_RS04565.

Heme synthesis
- Coproporphyrinogen III + 2 H+ + O2 -> 2 CO2 + 2 H2O + Protoporphyrinogen IX in the cytoplasm. Coproporphyrinogen Oxidase (O2 Required) (EC 1.3.3.3), encoded by PSDT_RS04315.

Pyrimidine catabolism
- dUTP + H2O -> dUMP + H+ + Diphosphate in the cytoplasm. DUTP Diphosphatase (EC 3.6.1.-, 3.6.1.23, 3.6.1.9), encoded by PSDT_RS03775.

Urea cycle
- L-Glutamate 5-semialdehyde -> 1-Pyrroline-5-carboxylate + H2O + H+ in the cytoplasm. L-Glutamate 5-Semialdehyde Dehydratase (Spontaneous), no gene assigned.
- Carbamoyl phosphate + Ornithine <-> L-citrulline + H+ + phosphate in the cytoplasm. ornithine carbamoyltransferase (EC 2.1.3.3), encoded by PSDT_RS01910.

Lipopolysaccharide biosynthesis
- phosphate + Sucrose <-> D-Fructose + D-Glucose 1-phosphate in the cytoplasm. Glucosyltransferase IV, reversible (EC 2.4.1.-), encoded by PSDT_RS07465.

tRNA Charging
- ATP + L-glutamate + tRNA (Glu) -> AMP + L-Glutamyl-tRNA(Glu) + Diphosphate in the cytoplasm. Glutamyl-tRNA synthetase (EC 6.1.1.17), encoded by PSDT_RS01315.

Tetrahydrobiopterin metabolism
- GTP + H2O -> 7,8-dihydroneopterin 3-triphosphate(4-) + Formate + H+ in the cytoplasm. GTP Cyclohydrolase I (EC 3.5.4.16), encoded by PSDT_RS05695.

Miscellaneous
- CO2 + H2O <-> H+ + Bicarbonate in the cytoplasm. Carboxylic Acid Dissociation (EC 4.2.1.1), encoded by PSDT_RS07130.

Lysine metabolism
- L-2-Amino-6-oxopimelate -> H2O + H+ + 2,3,4,5-Tetrahydrodipicolinate in the cytoplasm. L-2-Amino-6-oxopimelate conversion to 2,3,4,5-Tetrahydrodipicolinate (spontaneous), no gene assigned.

Glyoxylate and dicarboxylate metabolism
- H+ + (S)-lactaldehyde + NADH <-> (S)-propane-1,2-diol + NAD+ in the cytoplasm. lacaldehyde reductase (S-propane-1,2-diol forming) (EC 1.1.1.77), encoded by PSDT_RS02345.
- 2-phosphonatoglycolate(3-) + H2O -> glycolate + phosphate in the cytoplasm. Phosphoglycolate Phosphatase (EC 3.1.3.18), encoded by PSDT_RS04400.

Oxidative phosphorylation
- H2O + Diphosphate -> H+ + 2 phosphate in the cytoplasm. Inorganic Diphosphatase (EC 3.6.1.1), encoded by PSDT_RS07125.

Lipoate metabolism
- ATP + Lipoate <-> lipoyl-AMP(1-) + Diphosphate in the cytoplasm. RE1944 (EC 2.3.1.65), encoded by PSDT_RS01810.

Phenylalanine metabolism
- ATP + Shikimate -> ADP + H+ + Shikimate 5-phosphate in the cytoplasm. shikimate kinase (EC 2.7.1.71), encoded by PSDT_RS04440.

Nucleotide sugar metabolism
- dTDP-glucose(2-) -> dTDP-4-dehydro-6-deoxy-alpha-D-glucose(2-) + H2O in the cytoplasm. DTDPglucose 4, 6-Dehydratase (EC 4.2.1.46), encoded by PSDT_RS01250 or PSDT_RS01115.

ROS detoxification
- Hydrogen peroxide + Reduced thioredoxin -> 2 H2O + Oxidized thioredoxin in the cytoplasm. hydrogen peroxide reductase (thioredoxin) (EC 1.11.1.7), encoded by PSDT_RS01780.

Thiamine metabolism
- ATP + L-cysteine + 1-deoxy-D-xylulose 5-phosphate + L-tyrosine -> 4-Hydroxy-benzyl alcohol + 4-Methyl-5-(2-phosphoethyl)-thiazole + L-alanine + AMP + CO2 + H2O + H+ + Diphosphate in the cytoplasm. thiazole phosphate synthesis, encoded by unknown genes and PSDT_RS01835 and unknown gene.
- ATP + Thiamin -> AMP + H+ + Thiamine diphosphate in the cytoplasm. Thiamin Pyrophosphokinase (Ec 2.7.6.2), encoded by PSDT_RS03370.

Others
- H2O + Peptide-L-methionine + Oxidized thioredoxin <-> Peptide-L-methionine (R)-S-oxide + Reduced thioredoxin in the cytoplasm. Peptide-methionine thioredoxin-disulfide S-oxidoreductase, encoded by PSDT_RS05915.

Sulfur metabolism
- H+ + NADPH + Oxidized thioredoxin <-> NADP+ + Reduced thioredoxin in the cytoplasm. Thioredoxin reductase (EC 1.8.1.9), encoded by PSDT_RS07750.

Tyrosine metabolism
- 2-Oxoglutarate + L-tyrosine <-> 3-(4-hydroxyphenyl)pyruvate + L-glutamate in the cytoplasm. Tyrosine Transaminase (EC 2.6.1.1, 2.6.1.5, 2.6.1.57, 2.6.1.9), encoded by PSDT_RS02420 or PSDT_RS01515.

Unassigned
- ATP + D-glycerate -> 3-Phospho-D-glycerate + ADP + H+ in the cytoplasm. ATP:(R)-Glycerate 3-Phosphotransferase Ec:2.7.1.31, encoded by PSDT_RS07250.